purine ribonucleosides degradation in an organism or community that the file does not name
Subsystem of bin_023 (David-Lee86/min-com-choc), a genome-scale metabolic model of an organism or community that the file does not name. It holds 6 reactions and 3 genes.

1. Adenosine aminohydrolase
   adenosine + H2O + H+ => inosine + ammonium  (cytosol)
   Genes: (bin_023_contig15_19598_20182_+) or (bin_023_contig35_30518_31627_+)

2. inosine:orthophosphate ribosyltransferase
   inosine + phosphate <=> hypoxanthine + α-D-ribose-1-phosphate  (cytosol)
   Genes: bin_023_contig83_28025_28309_-

3. Adenosine:orthophosphate ribosyltransferase
   adenosine + phosphate <=> adenine + α-D-ribose-1-phosphate  (cytosol)
   Genes: bin_023_contig83_28025_28309_-

4. Xanthosine:orthophosphate ribosyltransferase
   xanthosine + phosphate <=> xanthine + α-D-ribose-1-phosphate  (cytosol)
   Genes: bin_023_contig83_28025_28309_-

5. guanosine:orthophosphate ribosyltransferase
   guanosine + phosphate <=> guanine + α-D-ribose-1-phosphate  (cytosol)
   Genes: bin_023_contig83_28025_28309_-

6. D-Ribose 1,5-phosphomutase
   α-D-ribose-1-phosphate => D-ribose 5-phosphate  (cytosol)